phaeogem Ectocarpus sp6 SP: 2-oxoglutarate decarboxylation to succinyl-CoA
Organism: Ectocarpus
3 reactions and 11 genes.

1. 2-ketoglutarate dehydrogenase (2OXOGLUTDECARB-RXN)
   2-oxoglutarate + a [2-oxoglutarate dehydrogenase E2 protein] N6-lipoyl-L-lysine + H+ → a [2-oxoglutarate dehydrogenase E2 protein] N6-S-succinyldihydrolipoyl-L-lysine + CO2  (cytosol)
   Genes: (Ecto_sp6_S_contig40_11823_1) or (Ecto_sp6_S_contig3_9134_1) or (Ecto_sp6_S_contig7_15879_1)

2. dihydrolipoamide S-succinyltransferase (RXN0-1147)
   CoA + a [2-oxoglutarate dehydrogenase E2 protein] N6-S-succinyldihydrolipoyl-L-lysine → succinyl-CoA + a [2-oxoglutarate dehydrogenase E2 protein] N6-dihydrolipoyl-L-lysine  (cytosol)
   Genes: (Ecto_sp6_S_contig37_10781_1) or (Ecto_sp6_S_contig13_2834_1) or (Ecto_sp6_S_contig27_8196_1)

3. RXN-7716
   a [2-oxoglutarate dehydrogenase E2 protein] N6-dihydrolipoyl-L-lysine + NAD+ → a [2-oxoglutarate dehydrogenase E2 protein] N6-lipoyl-L-lysine + NADH + H+  (cytosol)
   Genes: (Ecto_sp6_S_contig336_10076_1 and Ecto_sp6_S_contig50_13423_1) or (Ecto_sp6_S_contig3_9134_1) or (Ecto_sp6_S_contig405_11847_1 and Ecto_sp6_S_contig417_12016_1) or (Ecto_sp6_S_contig42_12044_1)

Genes: Ecto_sp6_S_contig40_11823_1, Ecto_sp6_S_contig3_9134_1, Ecto_sp6_S_contig7_15879_1, Ecto_sp6_S_contig336_10076_1, Ecto_sp6_S_contig50_13423_1, Ecto_sp6_S_contig405_11847_1, Ecto_sp6_S_contig417_12016_1, Ecto_sp6_S_contig42_12044_1, Ecto_sp6_S_contig37_10781_1, Ecto_sp6_S_contig13_2834_1, Ecto_sp6_S_contig27_8196_1